One subsystem of AGORA2 Streptococcus agalactiae MRI Z1 035, a genome-scale metabolic model of Streptococcus agalactiae MRI Z1 035, version 2.01: 15 reactions and 18 genes.

1. NAD Kinase, EC 2.7.1.23
   ATP + NAD+ -> ADP + H+ + NADP+  (cytosol)
   Genes: SAG0144_RS118395

2. NAD kinase (dTTP), EC 2.7.1.23
   dTTP + NAD+ -> dTDP + H+ + NADP+  (cytosol)
   Genes: SAG0144_RS118395

3. nicotinamide-nucleotide adenylyltransferase, EC 2.7.7.1, 2.7.7.18
   ATP + H+ + NMN -> NAD+ + Diphosphate  (cytosol)
   Genes: SAG0144_RS121110

4. NMN phosphatase, EC 3.1.3.2
   ADP + H+ + NMN -> ATP + N-Ribosylnicotinamide  (cytosol)
   Genes: SAG0144_RS112745

5. Purine-Nucleoside Phosphorylase, EC 2.4.2.-, 2.4.2.1
   phosphate + N-Ribosylnicotinamide <-> H+ + Nicotinamide + alpha-D-Ribose 1-phosphate  (cytosol)
   Genes: (SAG0144_RS118825 or SAG0144_RS118835) or SAG0144_RS118835 or (deoD or WP_000173383.1)

6. nicotinamidase, EC 3.5.1.19
   H2O + Nicotinamide -> Nicotinate + Ammonium  (cytosol)
   Genes: SAG0144_RS121170

7. NAPRTase, EC 2.4.2.11
   H+ + Nicotinate + 5-Phospho-alpha-D-ribose 1-diphosphate -> Nicotinate D-ribonucleotide + Diphosphate  (cytosol)
   Genes: SAG0144_RS116375 or QOR44_RS01680

8. Nicotinate-Nucleotide Adenylyltransferase, EC 2.7.7.1, 2.7.7.18
   ATP + H+ + Nicotinate D-ribonucleotide -> Deamino-NAD+ + Diphosphate  (cytosol)
   Genes: SAG0144_RS121110 or SAG0144_RS121110

9. NAD synthase (nh3), EC 6.3.1.5, 6.3.5.1
   ATP + Deamino-NAD+ + Ammonium -> AMP + H+ + NAD+ + Diphosphate  (cytosol)
   Genes: SAG0144_RS116380 or WP_001042254.1

10. NAD Synthase (Glutamine-Hydrolysing), EC 6.3.5.1
   ATP + Deamino-NAD+ + L-glutamine + H2O -> AMP + L-glutamate + H+ + NAD+ + Diphosphate  (cytosol)
   Genes: WP_001042254.1

11. Nicotinate-nucleotide dimethylbenzimidazole phosphoribosyltransferase, EC 2.4.2.21
   5,6-Dimethylbenzimidazole + Nicotinate D-ribonucleotide -> N1-(5-Phospho-alpha-D-ribosyl)-5,6-dimethylbenzimidazole + H+ + Nicotinate  (cytosol)

12. nucleotide phosphatase, EC 2.4.2.1
   H+ + Nicotinate + alpha-D-Ribose 1-phosphate <-> Nicotinate D-ribonucleoside + phosphate  (cytosol)
   Genes: (SAG0144_RS118835 or SAG0144_RS118825) or (WP_000173383.1 or deoD)

13. Nicotinate D-Ribonucleotide Phosphohydrolase, EC 3.1.3.-, 3.1.3.5
   H2O + Nicotinate D-ribonucleotide -> Nicotinate D-ribonucleoside + phosphate  (cytosol)
   Genes: SAG0144_RS112065

14. Nicotinate-Nucleotide Diphosphorylase (Carboxylating), EC 2.4.2.19
   2 H+ + 5-Phospho-alpha-D-ribose 1-diphosphate + quinolinate(2-) -> CO2 + Nicotinate D-ribonucleotide + Diphosphate  (cytosol)
   Genes: SAG0144_RS118175 or QOR44_RS05425

15. NADH peroxidase
   Hydrogen peroxide + H+ + NADH -> 2 H2O + NAD+  (cytosol)
   Genes: (QOR44_RS01585 or SAG0144_RS116280 or SAG0144_RS112915) or (SAG0144_RS112915 or SAG0144_RS116280 or QOR44_RS01585)

Subsystem: NAD metabolism